# Cardiolipin Biosynthesis CL(15:0/i-15:0/18:0/a-21:0) (SMP0300926)

Organism: Mus musculus
Category: Metabolite Pathway / Metabolic

## Summary
Cardiolipin (CL) is an important component of the inner mitochondrial membrane where it constitutes about 20% of the total lipid composition. It is essential for the optimal function of numerous enzymes that are involved in mitochondrial energy metabolism (Wikipedia). Cardiolipin biosynthesis occurs mainly in the mitochondria, but there also exists an alternative synthesis route for CDP-diacylglycerol that takes place in the endoplasmic reticulum. This second route may supplement this pathway. All membrane-localized enzymes are coloured dark green in the image. First, dihydroxyacetone phosphate (or glycerone phosphate) from glycolysis is used by the cytosolic enzyme glycerol-3-phosphate dehydrogenase [NAD(+)] to synthesize sn-glycerol 3-phosphate. Second, the mitochondrial outer membrane enzyme glycerol-3-phosphate acyltransferase esterifies an acyl-group to the sn-1 position of sn-glycerol 3-phosphate to form 1-acyl-sn-glycerol 3-phosphate (lysophosphatidic acid or LPA). Third, the enzyme 1-acyl-sn-glycerol-3-phosphate acyltransferase converts LPA into phosphatidic acid (PA or 1,2-diacyl-sn-glycerol 3-phosphate) by esterifying an acyl-group to the sn-2 position of the glycerol backbone. PA is then transferred to the inner mitochondrial membrane to continue cardiolipin synthesis. Fourth, magnesium-dependent phosphatidate cytidylyltransferase catalyzes the conversion of PA into CDP-diacylglycerol. Fifth, CDP-diacylglycerol--glycerol-3-phosphate 3-phosphatidyltransferase synthesizes phosphatidylglycerophosphate (PGP). Sixth, phosphatidylglycerophosphatase and protein-tyrosine phosphatase dephosphorylates PGP to form phosphatidylglycerol (PG). Last, cardiolipin synthase catalyzes the synthesis of cardiolipin by transferring a phosphatidyl group from a second CDP-diacylglycerol to PG. It requires a divalent metal cation cofactor.

## References
PMID 3027100, PMID 3755721, PMID 3015943, PMID 1721057, PMID 16682971, PMID 16141072